Inorganic Ion Transport and Metabolism in an organism or community that the file does not name
Subsystem of lane821s003038_bin.1.o (franciscozorrilla/soil_auxo), a genome-scale metabolic model of an organism or community that the file does not name. It holds 34 reactions and 23 genes.
The model file names no subsystems; reactions are grouped by the subsystem or pathway that their identifiers have in BiGG, VMH, KEGG or MetaCyc, so a group may be only a fragment of its pathway.

- Copper [periplasm] -> Copper [cytosol]. Copper transport in via permease (no H+), encoded by k141_266_flag_0_multi_1575_1146_len_89080_34.
- Reduced FMN + Methanesulfonate + O2 -> Formaldehyde + FMN C17H19N4O9P + H2O + H+ + Sulfite in the cytosol. FMNH2-dependent monooxygenase (methanesulfonate) (EC 1.14.14.34, 1.14.14.5), encoded by k141_186_flag_0_multi_1909_8040_len_117031_75.
- ATP [cytosol] + Fe-enterobactin [periplasm] + H2O [cytosol] -> ADP [cytosol] + Fe-enterobactin [cytosol] + H+ [cytosol] + Phosphate [cytosol]. Fe-enterobactin transport via ABC system (periplasm) (EC 3.6.3.34), encoded by k141_115_flag_0_multi_1665_5843_len_100275_101.
- 2 Fe-enterobactin + Reduced riboflavin -> 2 Enterochelin + 2 Fe2+ + 2 H+ + Riboflavin C17H20N4O6 in the cytosol. Fe-enterobactin reduction (Fe(III)-unloading), no gene assigned.
- Enterochelin + UDPglucose -> Enterobactin monoglycosylated + H+ + UDP in the cytosol. Glycosyl transferase, encoded by k141_186_flag_0_multi_1909_8040_len_117031_28.
- Enterobactin monoglycosylated + UDPglucose -> H+ + Salmochelin-S4 + UDP in the cytosol. Glycosyl transferase, encoded by k141_186_flag_0_multi_1909_8040_len_117031_28.
- Fe2+ [cytosol] + H+ [periplasm] -> Fe2+ [periplasm] + H+ [cytosol]. Iron (Fe+2) transport out via proton antiport (periplasm), encoded by k141_284_flag_0_multi_1343_7267_len_264416_61.
- ATP [cytosol] + Fe2+ [periplasm] + H2O [cytosol] -> ADP [cytosol] + Fe2+ [cytosol] + H+ [cytosol] + Phosphate [cytosol]. Iron (II) transport via ABC system (periplasm), encoded by k141_105_flag_0_multi_1470_8008_len_227983_115.
- Fe2+ [periplasm] -> Fe2+ [cytosol]. Iron (+2) transport in via permease (no H+), encoded by k141_266_flag_0_multi_1575_1146_len_89080_34.
- Hydrogen sulfide + 2 O2 -> 2 H+ + Sulfate in the cytosol. Hydrogen sulfide oxidation, spontaneous (no gene).
- H+ [periplasm] + Mercury charged 2 [cytosol] -> H+ [cytosol] + Mercury charged 2 [periplasm]. Mercury (Hg+2) transport out via proton antiport (periplasm), encoded by k141_284_flag_0_multi_1343_7267_len_264416_61.
- Nitrous oxide [periplasm] <-> Nitrous oxide [cytosol]. Nitrious oxide transport (diffusion), spontaneous (no gene).
- H+ [periplasm] + Sodium [cytosol] -> H+ [cytosol] + Sodium [periplasm]. Sodium transport out via proton antiport (cytoplasm to periplasm), encoded by k141_325_flag_0_multi_1538_4822_len_71425_56.
- Ammonium [periplasm] <-> Ammonium [cytosol]. Ammonia reversible transport (periplasm), spontaneous (no gene).
- O2 [periplasm] <-> O2 [cytosol]. O2 transport via diffusion (periplasm), spontaneous (no gene).
- ATP [cytosol] + H2O [cytosol] + Phosphate [periplasm] -> ADP [cytosol] + H+ [cytosol] + 2 Phosphate [cytosol]. Phosphate transport via ABC system (uptake, periplasm) (EC 3.6.3.27), encoded by k141_266_flag_0_multi_1575_1146_len_89080_46.
- H+ [periplasm] + Salmochelin-S4 [periplasm] -> H+ [cytosol] + Salmochelin-S4 [extracellular space]. Salmochelin S4 transport secretion periplasm, no gene assigned.
- ATP [cytosol] + H2O [cytosol] + Sulfate [periplasm] -> ADP [cytosol] + H+ [cytosol] + Phosphate [cytosol] + Sulfate [cytosol]. Sulfate transport via ABC system (periplasm) (EC 3.6.3.25), encoded by k141_325_flag_0_multi_1538_4822_len_71425_40 or k141_98_flag_0_multi_1955_0000_len_72914_11 or (k141_325_flag_0_multi_1538_4822_len_71425_37 and k141_325_flag_0_multi_1538_4822_len_71425_38 and k141_325_flag_0_multi_1538_4822_len_71425_39 and k141_325_flag_0_multi_1538_4822_len_71425_40).
- ATP [cytosol] + H2O [cytosol] + Thiosulfate [periplasm] -> ADP [cytosol] + H+ [cytosol] + Phosphate [cytosol] + Thiosulfate [cytosol]. Thiosulfate transport via ABC system (periplasm) (EC 3.6.3.25), encoded by k141_325_flag_0_multi_1538_4822_len_71425_40 or k141_98_flag_0_multi_1955_0000_len_72914_11 or (k141_325_flag_0_multi_1538_4822_len_71425_37 and k141_325_flag_0_multi_1538_4822_len_71425_38 and k141_325_flag_0_multi_1538_4822_len_71425_39 and k141_325_flag_0_multi_1538_4822_len_71425_40).
- Cadmium [cytosol] + H+ [periplasm] -> Cadmium [periplasm] + H+ [cytosol]. Cadmium (Cd+2) transport out via proton antiport (periplasm), encoded by k141_284_flag_0_multi_1343_7267_len_264416_61.
- Cadmium [periplasm] -> Cadmium [cytosol]. Cadmium (+2) transport in via permease (no H+), encoded by k141_266_flag_0_multi_1575_1146_len_89080_34.
- Co2+ [cytosol] + H+ [periplasm] -> Co2+ [periplasm] + H+ [cytosol]. Cobalt (Co+2) transport out via proton antiport (periplasm), encoded by k141_284_flag_0_multi_1343_7267_len_264416_61.
- Co2+ [periplasm] -> Co2+ [cytosol]. Cobalt transport in via permease (no H+), encoded by k141_266_flag_0_multi_1575_1146_len_89080_34.
- ATP [cytosol] + Co2+ [periplasm] + H2O [cytosol] -> ADP [cytosol] + Co2+ [cytosol] + H+ [cytosol] + Phosphate [cytosol]. Cobalt II transport via ABC system periplasm I, encoded by k141_53_flag_0_multi_1291_8251_len_177249_20.
- H+ [periplasm] + Potassium [periplasm] -> H+ [cytosol] + Potassium [cytosol]. Potassium transport in via proton symport (periplasm), encoded by k141_301_flag_0_multi_1972_0000_len_74453_22 or k141_363_flag_1_multi_1888_4775_len_86865_80.
- H+ [periplasm] + Potassium [cytosol] -> H+ [cytosol] + Potassium [periplasm]. Potassium transport out via proton antiport (periplasm), encoded by k141_325_flag_0_multi_1538_4822_len_71425_56.
- H+ [periplasm] + Manganese [cytosol] -> H+ [cytosol] + Manganese [periplasm]. Manganese (Mn+2) transport out via proton antiport (periplasm), encoded by k141_284_flag_0_multi_1343_7267_len_264416_61.
- Manganese [periplasm] -> Manganese [cytosol]. Manganese transport in via permease (no H+), encoded by k141_266_flag_0_multi_1575_1146_len_89080_34.
- ATP [cytosol] + H2O [cytosol] + Manganese [periplasm] -> ADP [cytosol] + H+ [cytosol] + Manganese [cytosol] + Phosphate [cytosol]. Manganese Mn2 transport via ABC system periplasm (EC 3.6.3.35), encoded by k141_414_flag_0_multi_1567_5339_len_147642_43.
- H+ [periplasm] + Nickel [cytosol] -> H+ [cytosol] + Nickel [periplasm]. Nickle (Ni+2) transport out via proton antiport (periplasm), encoded by k141_284_flag_0_multi_1343_7267_len_264416_61.
- ATP [cytosol] + H2O [cytosol] + Nickel [periplasm] -> ADP [cytosol] + H+ [cytosol] + Nickel [cytosol] + Phosphate [cytosol]. Nickel transport via ABC system (uptake, periplasm) (EC 3.6.3.24), encoded by (k141_143_flag_0_multi_2169_8167_len_44155_23 and k141_143_flag_0_multi_2169_8167_len_44155_24) or (k141_143_flag_0_multi_2169_8167_len_44155_22 and k141_143_flag_0_multi_2169_8167_len_44155_23 and k141_143_flag_0_multi_2169_8167_len_44155_24 and k141_143_flag_0_multi_2169_8167_len_44155_26) or (k141_143_flag_0_multi_2169_8167_len_44155_22 and k141_143_flag_0_multi_2169_8167_len_44155_23 and k141_143_flag_0_multi_2169_8167_len_44155_26 and k141_414_flag_0_multi_1567_5339_len_147642_70).
- H+ [periplasm] + Zinc [cytosol] -> H+ [cytosol] + Zinc [periplasm]. Zinc (Zn+2) transport out via proton antiport (periplasm), encoded by k141_284_flag_0_multi_1343_7267_len_264416_61.
- Zinc [periplasm] -> Zinc [cytosol]. Zinc transport in via permease (no H+), encoded by k141_266_flag_0_multi_1575_1146_len_89080_34.
- ATP [cytosol] + H2O [cytosol] + Zinc [periplasm] -> ADP [cytosol] + H+ [cytosol] + Phosphate [cytosol] + Zinc [cytosol]. Zinc (Zn+2) transport via ABC system (periplasm) (EC 3.6.3.5), encoded by k141_34_flag_0_multi_1375_8503_len_110362_31 or k141_414_flag_0_multi_1567_5339_len_147642_43.